A KEGG organism pathway
Organism: Salinibacterium sp. dk2585 (Prokaryotes > Bacteria > Actinomycetota > Salinibacterium) (part 1 of 2)
The steps and any description are KEGG's general ones. This genome's genes are matched to them by orthology.

Reaction sequence 1:
(1) Pyruvate <=> (S)-2-Acetolactate. (S)-2-Acetolactate + CO2 <=> 2 Pyruvate (R00226, EC 2.2.1.6). Catalysed by acetolactate synthase I/II/III large subunit: FVA74_04420; acetolactate synthase I/III small subunit: ilvN (FVA74_04425).
(2) (S)-2-Acetolactate <=> 3-Hydroxy-3-methyl-2-oxobutanoic acid (R05071, EC 1.1.1.86). Catalysed by ketol-acid reductoisomerase: ilvC (FVA74_04430).
(3) 3-Hydroxy-3-methyl-2-oxobutanoic acid <=> (R)-2,3-Dihydroxy-3-methylbutanoate. (R)-2,3-Dihydroxy-3-methylbutanoate + NADP+ <=> 3-Hydroxy-3-methyl-2-oxobutanoic acid + NADPH + H+ (R04440, EC 1.1.1.86). Catalysed by ketol-acid reductoisomerase: ilvC.
* Alternative to steps 2-3: (S)-2-Acetolactate => (R)-2,3-Dihydroxy-3-methylbutanoate. (R)-2,3-Dihydroxy-3-methylbutanoate + NADP+ <=> (S)-2-Acetolactate + NADPH + H+ (R04439, EC 1.1.1.86). Catalysed by ketol-acid reductoisomerase: ilvC.
(4) (R)-2,3-Dihydroxy-3-methylbutanoate <=> 3-Methyl-2-oxobutanoic acid. (R)-2,3-Dihydroxy-3-methylbutanoate <=> 3-Methyl-2-oxobutanoic acid + H2O (R04441, EC 4.2.1.9). Catalysed by dihydroxy-acid dehydratase: ilvD (FVA74_04415).
(5) 3-Methyl-2-oxobutanoic acid <=> L-Valine. L-Valine + 2-Oxoglutarate <=> 3-Methyl-2-oxobutanoic acid + L-Glutamate (R01214, EC 2.6.1.42). Catalysed by branched-chain amino acid aminotransferase: FVA74_04485.
(6) New starting compound: 2-Oxobutanoate <=> (S)-2-Aceto-2-hydroxybutanoate. Pyruvate + 2-Oxobutanoate <=> (S)-2-Aceto-2-hydroxybutanoate + CO2 (R08648, EC 2.2.1.6). Catalysed by acetolactate synthase I/II/III large subunit: FVA74_04420; acetolactate synthase I/III small subunit: ilvN.
(7) (S)-2-Aceto-2-hydroxybutanoate <=> (R)-3-Hydroxy-3-methyl-2-oxopentanoate (R05069, EC 1.1.1.86). Catalysed by ketol-acid reductoisomerase: ilvC.
(8) (R)-3-Hydroxy-3-methyl-2-oxopentanoate <=> (R)-2,3-Dihydroxy-3-methylpentanoate. (R)-2,3-Dihydroxy-3-methylpentanoate + NADP+ <=> (R)-3-Hydroxy-3-methyl-2-oxopentanoate + NADPH + H+ (R05068, EC 1.1.1.86). Catalysed by ketol-acid reductoisomerase: ilvC.
(9) (R)-2,3-Dihydroxy-3-methylpentanoate <=> (S)-3-Methyl-2-oxopentanoic acid. (R)-2,3-Dihydroxy-3-methylpentanoate <=> (S)-3-Methyl-2-oxopentanoic acid + H2O (R05070, EC 4.2.1.9). Catalysed by dihydroxy-acid dehydratase: ilvD.
(10) (S)-3-Methyl-2-oxopentanoic acid <=> L-Isoleucine. L-Isoleucine + 2-Oxoglutarate <=> (S)-3-Methyl-2-oxopentanoic acid + L-Glutamate (R02199, EC 2.6.1.42). Catalysed by branched-chain amino acid aminotransferase: FVA74_04485.

Reaction sequence 2:
(1) 5-Phospho-alpha-D-ribose 1-diphosphate <=> 1-(5-Phospho-D-ribosyl)-ATP. 1-(5-Phospho-D-ribosyl)-ATP + Diphosphate <=> ATP + 5-Phospho-alpha-D-ribose 1-diphosphate (R01071, EC 2.4.2.17). Catalysed by ATP phosphoribosyltransferase: FVA74_06455.
(2) 1-(5-Phospho-D-ribosyl)-ATP <=> Phosphoribosyl-AMP. 1-(5-Phospho-D-ribosyl)-ATP + H2O <=> Phosphoribosyl-AMP + Diphosphate (R04035, EC 3.6.1.31). Catalysed by phosphoribosyl-ATP pyrophosphohydrolase: FVA74_06460.
(3) Phosphoribosyl-AMP <=> 5-(5-Phospho-D-ribosylaminoformimino)-1-(5-phosphoribosyl)-imidazole-4-carboxamide. Phosphoribosyl-AMP + H2O <=> 5-(5-Phospho-D-ribosylaminoformimino)-1-(5-phosphoribosyl)-imidazole-4-carboxamide (R04037, EC 3.5.4.19). Catalysed by phosphoribosyl-AMP cyclohydrolase: hisI (FVA74_06445).
(4) 5-(5-Phospho-D-ribosylaminoformimino)-1-(5-phosphoribosyl)-imidazole-4-carboxamide <=> N-(5'-Phospho-D-1'-ribulosylformimino)-5-amino-1-(5''-phospho-D-ribosyl)-4-imidazolecarboxamide (R04640, EC 5.3.1.16). Catalysed by phosphoribosyl isomerase A: priA (FVA74_08695).
(5) N-(5'-Phospho-D-1'-ribulosylformimino)-5-amino-1-(5''-phospho-D-ribosyl)-4-imidazolecarboxamide <=> D-erythro-1-(Imidazol-4-yl)glycerol 3-phosphate. N-(5'-Phospho-D-1'-ribulosylformimino)-5-amino-1-(5''-phospho-D-ribosyl)-4-imidazolecarboxamide + L-Glutamine <=> D-erythro-1-(Imidazol-4-yl)glycerol 3-phosphate + 1-(5'-Phosphoribosyl)-5-amino-4-imidazolecarboxamide + L-Glutamate (R04558, EC 4.3.2.10). Catalysed by imidazole glycerol-phosphate synthase subunit HisF: hisF (FVA74_06450); imidazole glycerol-phosphate synthase subunit HisH: hisH (FVA74_08700).
(6) D-erythro-1-(Imidazol-4-yl)glycerol 3-phosphate <=> 3-(Imidazol-4-yl)-2-oxopropyl phosphate. D-erythro-1-(Imidazol-4-yl)glycerol 3-phosphate <=> 3-(Imidazol-4-yl)-2-oxopropyl phosphate + H2O (R03457, EC 4.2.1.19). Catalysed by imidazoleglycerol-phosphate dehydratase: hisB (FVA74_08705).
(7) 3-(Imidazol-4-yl)-2-oxopropyl phosphate <=> L-Histidinol phosphate. L-Histidinol phosphate + 2-Oxoglutarate <=> 3-(Imidazol-4-yl)-2-oxopropyl phosphate + L-Glutamate (R03243, EC 2.6.1.9). Catalysed by histidinol-phosphate aminotransferase: FVA74_00170, FVA74_08710.
(8) L-Histidinol phosphate <=> L-Histidinol. L-Histidinol phosphate + H2O <=> L-Histidinol + Orthophosphate (R03013, EC 3.1.3.15). Catalysed by histidinol-phosphatase: hisN (FVA74_09660).
(9) L-Histidinol <=> L-Histidinal. L-Histidinol + NAD+ <=> L-Histidinal + NADH + H+ (R03012, EC 1.1.1.23). Catalysed by histidinol dehydrogenase: hisD (FVA74_05725).
(10) L-Histidinal <=> L-Histidine. L-Histidinal + H2O + NAD+ <=> L-Histidine + NADH + H+ (R01163, EC 1.1.1.23). Catalysed by histidinol dehydrogenase: hisD.

Reaction sequence 3:
(1) GTP <=> 2,5-Diamino-6-(5-phospho-D-ribosylamino)pyrimidin-4(3H)-one. GTP + 4 H2O <=> Formate + 2,5-Diamino-6-(5-phospho-D-ribosylamino)pyrimidin-4(3H)-one + 2 Orthophosphate (R00425, EC 3.5.4.25). Catalysed by 3,4-dihydroxy 2-butanone 4-phosphate synthase / GTP cyclohydrolase II: ribB (FVA74_03710).
(2) 2,5-Diamino-6-(5-phospho-D-ribosylamino)pyrimidin-4(3H)-one <=> 5-Amino-6-(5'-phosphoribosylamino)uracil. 2,5-Diamino-6-(5-phospho-D-ribosylamino)pyrimidin-4(3H)-one + H2O <=> 5-Amino-6-(5'-phosphoribosylamino)uracil + Ammonia (R03459, EC 3.5.4.26). Catalysed by diaminohydroxyphosphoribosylaminopyrimidine deaminase / 5-amino-6-(5-phosphoribosylamino)uracil reductase: ribD (FVA74_03720).
(3) 5-Amino-6-(5'-phosphoribosylamino)uracil <=> 5-Amino-6-(5'-phospho-D-ribitylamino)uracil. 5-Amino-6-(5'-phospho-D-ribitylamino)uracil + NADP+ <=> 5-Amino-6-(5'-phosphoribosylamino)uracil + NADPH + H+ (R03458, EC 1.1.1.193). Catalysed by diaminohydroxyphosphoribosylaminopyrimidine deaminase / 5-amino-6-(5-phosphoribosylamino)uracil reductase: ribD.
(4) 5-Amino-6-(5'-phospho-D-ribitylamino)uracil <=> 5-Amino-6-(1-D-ribitylamino)uracil. 5-Amino-6-(5'-phospho-D-ribitylamino)uracil + H2O <=> 5-Amino-6-(1-D-ribitylamino)uracil + Orthophosphate (R07280, EC 3.1.3.104). Catalysed by 5-amino-6-(5-phospho-D-ribitylamino)uracil phosphatase: FVA74_13070.
(5) New starting compound: D-Ribulose 5-phosphate <=> L-3,4-Dihydroxybutan-2-one 4-phosphate. D-Ribulose 5-phosphate <=> L-3,4-Dihydroxybutan-2-one 4-phosphate + Formate (R07281, EC 4.1.99.12). Catalysed by 3,4-dihydroxy 2-butanone 4-phosphate synthase / GTP cyclohydrolase II: ribB.
(6) 5-Amino-6-(1-D-ribitylamino)uracil + L-3,4-Dihydroxybutan-2-one 4-phosphate <=> 6,7-Dimethyl-8-(D-ribityl)lumazine. 5-Amino-6-(1-D-ribitylamino)uracil + L-3,4-Dihydroxybutan-2-one 4-phosphate <=> 6,7-Dimethyl-8-(D-ribityl)lumazine + 2 H2O + Orthophosphate (R04457, EC 2.5.1.78). Catalysed by 6,7-dimethyl-8-ribityllumazine synthase: FVA74_03705.
(7) 6,7-Dimethyl-8-(D-ribityl)lumazine <=> Riboflavin. 2 6,7-Dimethyl-8-(D-ribityl)lumazine <=> Riboflavin + 5-Amino-6-(1-D-ribitylamino)uracil (R00066, EC 2.5.1.9). Catalysed by riboflavin synthase: FVA74_03715.
(8) Riboflavin <=> FMN. ATP + Riboflavin <=> ADP + FMN (R00549, EC 2.7.1.26). Catalysed by riboflavin kinase / FMN adenylyltransferase: FVA74_09040.
(9) FMN <=> FAD. ATP + FMN <=> Diphosphate + FAD (R00161, EC 2.7.7.2). Catalysed by riboflavin kinase / FMN adenylyltransferase: FVA74_09040.

Reaction sequence 4:
(1) D-Glyceraldehyde 3-phosphate + Pyruvate <=> 1-Deoxy-D-xylulose 5-phosphate. Pyruvate + D-Glyceraldehyde 3-phosphate <=> 1-Deoxy-D-xylulose 5-phosphate + CO2 (R05636, EC 2.2.1.7). Catalysed by 1-deoxy-D-xylulose-5-phosphate synthase: dxs (FVA74_06775).
(2) 1-Deoxy-D-xylulose 5-phosphate <=> 2-C-Methyl-D-erythritol 4-phosphate. 2-C-Methyl-D-erythritol 4-phosphate + NADP+ <=> 1-Deoxy-D-xylulose 5-phosphate + NADPH + H+ (R05688, EC 1.1.1.267). Catalysed by 1-deoxy-D-xylulose-5-phosphate reductoisomerase: FVA74_09145.
(3) 2-C-Methyl-D-erythritol 4-phosphate <=> 4-(Cytidine 5'-diphospho)-2-C-methyl-D-erythritol. 2-C-Methyl-D-erythritol 4-phosphate + CTP <=> 4-(Cytidine 5'-diphospho)-2-C-methyl-D-erythritol + Diphosphate (R05633, EC 2.7.7.60). Catalysed by 2-C-methyl-D-erythritol 4-phosphate cytidylyltransferase / 2-C-methyl-D-erythritol 2,4-cyclodiphosphate synthase: FVA74_11950.
(4) 4-(Cytidine 5'-diphospho)-2-C-methyl-D-erythritol <=> 2-Phospho-4-(cytidine 5'-diphospho)-2-C-methyl-D-erythritol. 4-(Cytidine 5'-diphospho)-2-C-methyl-D-erythritol + ATP <=> 2-Phospho-4-(cytidine 5'-diphospho)-2-C-methyl-D-erythritol + ADP (R05634, EC 2.7.1.148). Catalysed by 4-diphosphocytidyl-2-C-methyl-D-erythritol kinase: FVA74_10635.
(5) 2-Phospho-4-(cytidine 5'-diphospho)-2-C-methyl-D-erythritol <=> 2-C-Methyl-D-erythritol 2,4-cyclodiphosphate. 2-Phospho-4-(cytidine 5'-diphospho)-2-C-methyl-D-erythritol <=> 2-C-Methyl-D-erythritol 2,4-cyclodiphosphate + CMP (R05637, EC 4.6.1.12). Catalysed by 2-C-methyl-D-erythritol 4-phosphate cytidylyltransferase / 2-C-methyl-D-erythritol 2,4-cyclodiphosphate synthase: FVA74_11950.
(6) 2-C-Methyl-D-erythritol 2,4-cyclodiphosphate <=> 1-Hydroxy-2-methyl-2-butenyl 4-diphosphate. 2-C-Methyl-D-erythritol 2,4-cyclodiphosphate + 2 Reduced ferredoxin <=> 1-Hydroxy-2-methyl-2-butenyl 4-diphosphate + H2O + 2 Oxidized ferredoxin (R08689, EC 1.17.7.1). Catalysed by (E)-4-hydroxy-3-methylbut-2-enyl-diphosphate synthase: ispG (FVA74_09125). Alternatively: 1-Hydroxy-2-methyl-2-butenyl 4-diphosphate + H2O + Oxidized flavodoxin <=> 2-C-Methyl-D-erythritol 2,4-cyclodiphosphate + Reduced flavodoxin (R10859, EC 1.17.7.3). Catalysed by (E)-4-hydroxy-3-methylbut-2-enyl-diphosphate synthase: ispG.
(7) 1-Hydroxy-2-methyl-2-butenyl 4-diphosphate <=> Isopentenyl diphosphate. 1-Hydroxy-2-methyl-2-butenyl 4-diphosphate + 2 Reduced ferredoxin + 2 H+ <=> Isopentenyl diphosphate + 2 Oxidized ferredoxin + H2O (R05884, EC 1.17.7.4). Catalysed by 4-hydroxy-3-methylbut-2-en-1-yl diphosphate reductase: FVA74_10335.
(8) Isopentenyl diphosphate <=> Dimethylallyl diphosphate (R01123, EC 5.3.3.2). Catalysed by isopentenyl-diphosphate Delta-isomerase: FVA74_00830.

Reaction sequence 5:
(1) L-Aspartate <=> 4-Phospho-L-aspartate. ATP + L-Aspartate <=> ADP + 4-Phospho-L-aspartate (R00480, EC 2.7.2.4). Catalysed by aspartate kinase: FVA74_03390.
(2) 4-Phospho-L-aspartate <=> L-Aspartate 4-semialdehyde. L-Aspartate 4-semialdehyde + Orthophosphate + NADP+ <=> 4-Phospho-L-aspartate + NADPH + H+ (R02291, EC 1.2.1.11). Catalysed by aspartate-semialdehyde dehydrogenase: FVA74_03395.
(3) L-Aspartate 4-semialdehyde <=> L-Homoserine. L-Homoserine + NAD+ <=> L-Aspartate 4-semialdehyde + NADH + H+ (R01773, EC 1.1.1.3). Catalysed by homoserine dehydrogenase: FVA74_09385. Alternatively: L-Homoserine + NADP+ <=> L-Aspartate 4-semialdehyde + NADPH + H+ (R01775, EC 1.1.1.3). Catalysed by homoserine dehydrogenase: FVA74_09385.
(4) L-Homoserine <=> O-Phospho-L-homoserine. ATP + L-Homoserine <=> ADP + O-Phospho-L-homoserine (R01771, EC 2.7.1.39). Catalysed by homoserine kinase: FVA74_09375.
(5) O-Phospho-L-homoserine <=> L-Threonine. O-Phospho-L-homoserine + H2O <=> L-Threonine + Orthophosphate (R01466, EC 4.2.3.1). Catalysed by threonine synthase: FVA74_09380.

Reaction sequence 6:
(1) Ammonia <=> L-Glutamine. ATP + L-Glutamate + Ammonia <=> ADP + Orthophosphate + L-Glutamine (R00253, EC 6.3.1.2). Catalysed by glutamine synthetase: glnA (FVA74_06900), glnA (FVA74_06910).
(2) L-Glutamine <=> Carbamoyl phosphate. 2 ATP + L-Glutamine + HCO3- + H2O <=> 2 ADP + Orthophosphate + L-Glutamate + Carbamoyl phosphate (R00575, EC 6.3.5.5). Catalysed by carbamoyl-phosphate synthase large subunit: carB (FVA74_06515); carbamoyl-phosphate synthase small subunit: carA (FVA74_06520).
(3) Carbamoyl phosphate <=> L-Citrulline. Carbamoyl phosphate + L-Ornithine <=> Orthophosphate + L-Citrulline (R01398, EC 2.1.3.3). Catalysed by ornithine carbamoyltransferase: argF (FVA74_08610).
(4) L-Citrulline <=> N-(L-Arginino)succinate. ATP + L-Citrulline + L-Aspartate <=> AMP + Diphosphate + N-(L-Arginino)succinate (R01954, EC 6.3.4.5). Catalysed by argininosuccinate synthase: argG (FVA74_01210).
(5) N-(L-Arginino)succinate <=> L-Arginine. N-(L-Arginino)succinate <=> Fumarate + L-Arginine (R01086, EC 4.3.2.1). Catalysed by argininosuccinate lyase: argH (FVA74_08605).
(6) L-Arginine <=> CO2 + Ammonia. L-Arginine + 2 H2O <=> L-Ornithine + CO2 + 2 Ammonia (R13308, EC 3.5.3.27). Catalysed by arginine dihydrolase: FVA74_13195.

Reaction sequence 7:
(1) L-Valine <=> 3-Methyl-2-oxobutanoic acid. Reaction R01214 (FVA74_04485), as in step 5 of reaction sequence 1.
(2) 3-Methyl-2-oxobutanoic acid <=> 2-Dehydropantoate. 5,10-Methylenetetrahydrofolate + 3-Methyl-2-oxobutanoic acid + H2O <=> Tetrahydrofolate + 2-Dehydropantoate (R01226, EC 2.1.2.11). Catalysed by 3-methyl-2-oxobutanoate hydroxymethyltransferase: panB (FVA74_06920).
(3) 2-Dehydropantoate <=> (R)-Pantoate. (R)-Pantoate + NADP+ <=> 2-Dehydropantoate + NADPH + H+ (R02472, EC 1.1.1.169). Catalysed by 2-dehydropantoate 2-reductase: FVA74_09060.
(4) New starting compound: L-Aspartate <=> beta-Alanine. L-Aspartate <=> beta-Alanine + CO2 (R00489, EC 4.1.1.11, 4.1.1.15). Catalysed by aspartate 1-decarboxylase: FVA74_13250; glutamate decarboxylase: FVA74_10455.
(5) (R)-Pantoate + beta-Alanine <=> Pantothenate. ATP + (R)-Pantoate + beta-Alanine <=> AMP + Diphosphate + Pantothenate (R02473, EC 6.3.2.1). Catalysed by pantoate--beta-alanine ligase: FVA74_02375.

Reaction sequence 8:
(1) 3-Methyl-2-oxobutanoic acid + Acetyl-CoA <=> alpha-Isopropylmalate. alpha-Isopropylmalate + CoA <=> Acetyl-CoA + 3-Methyl-2-oxobutanoic acid + H2O (R01213, EC 2.3.3.13). Catalysed by 2-isopropylmalate synthase: leuA (FVA74_07225).
(2) alpha-Isopropylmalate <=> (2R,3S)-3-Isopropylmalate. alpha-Isopropylmalate <=> 2-Isopropylmaleate + H2O (R03968, EC 4.2.1.33). Catalysed by 3-isopropylmalate/(R)-2-methylmalate dehydratase large subunit: leuC (FVA74_01710); 3-isopropylmalate/(R)-2-methylmalate dehydratase small subunit: leuD (FVA74_01715), leuD (FVA74_04630). Then: (2R,3S)-3-Isopropylmalate <=> 2-Isopropylmaleate + H2O (R04001, EC 4.2.1.33). Catalysed by 3-isopropylmalate/(R)-2-methylmalate dehydratase large subunit: leuC; 3-isopropylmalate/(R)-2-methylmalate dehydratase small subunit: leuD.
(3) (2R,3S)-3-Isopropylmalate => 4-Methyl-2-oxopentanoate. (2R,3S)-3-Isopropylmalate + NAD+ <=> (2S)-2-Isopropyl-3-oxosuccinate + NADH + H+ (R04426, EC 1.1.1.85). Catalysed by 3-isopropylmalate dehydrogenase: FVA74_04480. Then: 4-Methyl-2-oxopentanoate + CO2 <=> (2S)-2-Isopropyl-3-oxosuccinate (R01652). Non-enzymatic.

Reaction sequence 9:
(1) D-Glucose 1-phosphate <=> dTDP-glucose. dTTP + D-Glucose 1-phosphate <=> Diphosphate + dTDP-glucose (R02328, EC 2.7.7.24). Catalysed by glucose-1-phosphate thymidylyltransferase: rfbA (FVA74_04005).
(2) dTDP-glucose <=> dTDP-4-oxo-6-deoxy-D-glucose. dTDP-glucose <=> dTDP-4-oxo-6-deoxy-D-glucose + H2O (R06513, EC 4.2.1.46). Catalysed by dTDP-glucose 4,6-dehydratase: rfbB (FVA74_03975).
(3) dTDP-4-oxo-6-deoxy-D-glucose <=> dTDP-4-dehydro-beta-L-rhamnose (R06514, EC 5.1.3.13). Catalysed by dTDP-4-dehydrorhamnose 3,5-epimerase: FVA74_04000.
(4) dTDP-4-dehydro-beta-L-rhamnose <=> dTDP-L-rhamnose. dTDP-L-rhamnose + NADP+ <=> dTDP-4-dehydro-beta-L-rhamnose + NADPH + H+ (R02777, EC 1.1.1.133). Catalysed by dTDP-4-dehydrorhamnose reductase: rfbD (FVA74_03960).

Reaction sequence 10:
(1) Dimethylallyl diphosphate + Isopentenyl diphosphate <=> Geranyl diphosphate. Dimethylallyl diphosphate + Isopentenyl diphosphate <=> Diphosphate + Geranyl diphosphate (R01658, EC 2.5.1.1). Catalysed by geranylgeranyl diphosphate synthase, type I: FVA74_05615; geranylgeranyl diphosphate synthase, type II: FVA74_00835.
(2) Geranyl diphosphate + Isopentenyl diphosphate <=> trans,trans-Farnesyl diphosphate. Geranyl diphosphate + Isopentenyl diphosphate <=> Diphosphate + trans,trans-Farnesyl diphosphate (R02003, EC 2.5.1.10). Catalysed by geranylgeranyl diphosphate synthase, type I: FVA74_05615; geranylgeranyl diphosphate synthase, type II: FVA74_00835.
(3) trans,trans-Farnesyl diphosphate + Isopentenyl diphosphate <=> Geranylgeranyl diphosphate. trans,trans-Farnesyl diphosphate + Isopentenyl diphosphate <=> Diphosphate + Geranylgeranyl diphosphate (R02061, EC 2.5.1.29). Catalysed by geranylgeranyl diphosphate synthase, type I: FVA74_05615; geranylgeranyl diphosphate synthase, type II: FVA74_00835.

Reaction sequence 11:
(1) L-Serine <=> O-Acetyl-L-serine. L-Serine + Acetyl-CoA <=> O-Acetyl-L-serine + CoA (R00586, EC 2.3.1.30). Catalysed by serine O-acetyltransferase: cysE (FVA74_02005).
(2) O-Acetyl-L-serine + Hydrogen sulfide <=> L-Cysteine. O-Acetyl-L-serine + Hydrogen sulfide <=> L-Cysteine + Acetate (R00897, EC 2.5.1.47). Catalysed by cysteine synthase: cysK (FVA74_02000).

Reaction sequence 12 (genes listed for only part of it):
(1) L-Glutamate <=> L-Glutamyl-tRNA(Glu). tRNA(Glu) + L-Glutamate + ATP <=> L-Glutamyl-tRNA(Glu) + Diphosphate + AMP (R05578, EC 6.1.1.17). Catalysed by glutamyl-tRNA synthetase: FVA74_04515.
(2) L-Glutamyl-tRNA(Glu) <=> (S)-4-Amino-5-oxopentanoate. L-Glutamyl-tRNA(Glu) + NADPH + H+ <=> (S)-4-Amino-5-oxopentanoate + tRNA(Glu) + NADP+ (R04109, EC 1.2.1.70). Catalysed by glutamyl-tRNA reductase: FVA74_06105.
(3) (S)-4-Amino-5-oxopentanoate <=> 5-Aminolevulinate. 5-Aminolevulinate <=> (S)-4-Amino-5-oxopentanoate (R02272, EC 5.4.3.8). Catalysed by glutamate-1-semialdehyde 2,1-aminomutase: hemL (FVA74_06065), FVA74_11425.
(4) 5-Aminolevulinate <=> Porphobilinogen. 2 5-Aminolevulinate <=> Porphobilinogen + 2 H2O (R00036, EC 4.2.1.24). Catalysed by porphobilinogen synthase: hemB (FVA74_06070).
(5) Porphobilinogen <=> Hydroxymethylbilane. 4 Porphobilinogen + H2O <=> Hydroxymethylbilane + 4 Ammonia (R00084, EC 2.5.1.61). Catalysed by hydroxymethylbilane synthase: hemC (FVA74_06080).
(6) Hydroxymethylbilane <=> Uroporphyrinogen III. Hydroxymethylbilane <=> Uroporphyrinogen III + H2O (R03165, EC 4.2.1.75). Catalysed by uroporphyrinogen-III synthase: FVA74_06075, FVA74_08520, FVA74_13260.
(7) Uroporphyrinogen III <=> Coproporphyrinogen III. Uroporphyrinogen III <=> Coproporphyrinogen III + 4 CO2 (R03197, EC 4.1.1.37). Catalysed by uroporphyrinogen decarboxylase: hemE (FVA74_06100).
(8) Coproporphyrinogen III <=> Protoporphyrinogen IX. Reaction R03220 or R06895. No gene is listed for this step.
(9) Protoporphyrinogen IX <=> Protoporphyrin. Protoporphyrinogen IX + 3 Oxygen <=> Protoporphyrin + 3 Hydrogen peroxide (R03222, EC 1.3.3.4). Catalysed by protoporphyrinogen/coproporphyrinogen III oxidase: FVA74_06095.
(10) Protoporphyrin <=> Heme. Protoporphyrin + Fe2+ <=> Heme + 2 H+ (R00310, EC 4.98.1.1). Catalysed by protoporphyrin/coproporphyrin ferrochelatase: FVA74_06085.

Reaction sequence 13 (genes listed for only part of it):
(1) L-Aspartate <=> 4-Phospho-L-aspartate. Reaction R00480 (FVA74_03390), as in step 1 of reaction sequence 5.
(2) 4-Phospho-L-aspartate <=> L-Aspartate 4-semialdehyde. Reaction R02291 (FVA74_03395), as in step 2 of reaction sequence 5.
(3) L-Aspartate 4-semialdehyde <=> (2S,4S)-4-Hydroxy-2,3,4,5-tetrahydrodipicolinate. L-Aspartate 4-semialdehyde + Pyruvate <=> (2S,4S)-4-Hydroxy-2,3,4,5-tetrahydrodipicolinate + H2O (R10147, EC 4.3.3.7). Catalysed by 4-hydroxy-tetrahydrodipicolinate synthase: FVA74_05115, dapA (FVA74_08805).
(4) (2S,4S)-4-Hydroxy-2,3,4,5-tetrahydrodipicolinate <=> 2,3,4,5-Tetrahydrodipicolinate. 2,3,4,5-Tetrahydrodipicolinate + NAD+ + H2O <=> (2S,4S)-4-Hydroxy-2,3,4,5-tetrahydrodipicolinate + NADH + H+ (R04198, EC 1.17.1.8). Catalysed by 4-hydroxy-tetrahydrodipicolinate reductase: FVA74_08825. Alternatively: 2,3,4,5-Tetrahydrodipicolinate + NADP+ + H2O <=> (2S,4S)-4-Hydroxy-2,3,4,5-tetrahydrodipicolinate + NADPH + H+ (R04199, EC 1.17.1.8). Catalysed by 4-hydroxy-tetrahydrodipicolinate reductase: FVA74_08825.
(5) 2,3,4,5-Tetrahydrodipicolinate <=> LL-2,6-Diaminoheptanedioate. Reaction R07613. No gene is listed for this step.
(6) LL-2,6-Diaminoheptanedioate <=> meso-2,6-Diaminoheptanedioate (R02735, EC 5.1.1.7). Catalysed by diaminopimelate epimerase: FVA74_08745.
(7) meso-2,6-Diaminoheptanedioate <=> L-Lysine. meso-2,6-Diaminoheptanedioate <=> L-Lysine + CO2 (R00451, EC 4.1.1.20). Catalysed by diaminopimelate decarboxylase: lysA (FVA74_09390).

Reaction sequence 14 (genes listed for only part of it):
(1) Chorismate <=> Isochorismate (R01717, EC 5.4.4.2). Catalysed by menaquinone-specific isochorismate synthase: FVA74_12775.
(2) Isochorismate <=> 2-Succinyl-5-enolpyruvyl-6-hydroxy-3-cyclohexene-1-carboxylate. Isochorismate + 2-Oxoglutarate <=> 2-Succinyl-5-enolpyruvyl-6-hydroxy-3-cyclohexene-1-carboxylate + CO2 (R08165, EC 2.2.1.9). Catalysed by 2-succinyl-5-enolpyruvyl-6-hydroxy-3-cyclohexene-1-carboxylate synthase: menD (FVA74_12780).
(3) 2-Succinyl-5-enolpyruvyl-6-hydroxy-3-cyclohexene-1-carboxylate <=> (1R,6R)-6-Hydroxy-2-succinylcyclohexa-2,4-diene-1-carboxylate. Reaction R08166. No gene is listed for this step.
(4) (1R,6R)-6-Hydroxy-2-succinylcyclohexa-2,4-diene-1-carboxylate <=> 2-Succinylbenzoate. 2-Succinylbenzoate + H2O <=> (1R,6R)-6-Hydroxy-2-succinylcyclohexa-2,4-diene-1-carboxylate (R04031, EC 4.2.1.113). Catalysed by o-succinylbenzoate synthase: FVA74_12810.
(5) 2-Succinylbenzoate <=> 2-Succinylbenzoyl-CoA. ATP + 2-Succinylbenzoate + CoA <=> AMP + Diphosphate + 2-Succinylbenzoyl-CoA (R04030, EC 6.2.1.26). Catalysed by o-succinylbenzoate---CoA ligase: FVA74_00510.
(6) 2-Succinylbenzoyl-CoA <=> 1,4-Dihydroxy-2-naphthoyl-CoA. 2-Succinylbenzoyl-CoA <=> 1,4-Dihydroxy-2-naphthoyl-CoA + H2O (R07263, EC 4.1.3.36). Catalysed by naphthoate synthase: FVA74_12800.
(7) 1,4-Dihydroxy-2-naphthoyl-CoA <=> 1,4-Dihydroxy-2-naphthoate. Reaction R07262. No gene is listed for this step.
(8) 1,4-Dihydroxy-2-naphthoate + all-trans-Polyprenyl diphosphate <=> Demethylmenaquinol. all-trans-Polyprenyl diphosphate + 1,4-Dihydroxy-2-naphthoate <=> Demethylmenaquinol + Diphosphate + CO2 (R10757, EC 2.5.1.74). Catalysed by 1,4-dihydroxy-2-naphthoate polyprenyltransferase: FVA74_12795.
(9) Demethylmenaquinol <=> Menaquinol. Demethylmenaquinol + S-Adenosyl-L-methionine <=> Menaquinol + S-Adenosyl-L-homocysteine (R09736, EC 2.1.1.163). Catalysed by demethylmenaquinone methyltransferase / 2-methoxy-6-polyprenyl-1,4-benzoquinol methylase: ubiE (FVA74_12770).

Reaction sequence 15 (genes listed for only part of it):
(1) Phosphoenolpyruvate + D-Erythrose 4-phosphate <=> 2-Dehydro-3-deoxy-D-arabino-heptonate 7-phosphate. Phosphoenolpyruvate + D-Erythrose 4-phosphate + H2O <=> 2-Dehydro-3-deoxy-D-arabino-heptonate 7-phosphate + Orthophosphate (R01826, EC 2.5.1.54). Catalysed by 3-deoxy-7-phosphoheptulonate synthase: FVA74_05595.
(2) 2-Dehydro-3-deoxy-D-arabino-heptonate 7-phosphate <=> 3-Dehydroquinate. 2-Dehydro-3-deoxy-D-arabino-heptonate 7-phosphate <=> 3-Dehydroquinate + Orthophosphate (R03083, EC 4.2.3.4). Catalysed by 3-dehydroquinate synthase: FVA74_06570.
(3) 3-Dehydroquinate <=> 3-Dehydroshikimate. 3-Dehydroquinate <=> 3-Dehydroshikimate + H2O (R03084, EC 4.2.1.10). Catalysed by 3-dehydroquinate dehydratase II: aroQ (FVA74_13335).
(4) 3-Dehydroshikimate <=> Shikimate. Reaction R02413. No gene is listed for this step.
(5) Shikimate <=> Shikimate 3-phosphate. ATP + Shikimate <=> ADP + Shikimate 3-phosphate (R02412, EC 2.7.1.71). Catalysed by shikimate kinase: FVA74_06575.
(6) Shikimate 3-phosphate <=> 5-O-(1-Carboxyvinyl)-3-phosphoshikimate. Phosphoenolpyruvate + Shikimate 3-phosphate <=> Orthophosphate + 5-O-(1-Carboxyvinyl)-3-phosphoshikimate (R03460, EC 2.5.1.19). Catalysed by 3-phosphoshikimate 1-carboxyvinyltransferase: aroA (FVA74_09650).
(7) 5-O-(1-Carboxyvinyl)-3-phosphoshikimate <=> Chorismate. 5-O-(1-Carboxyvinyl)-3-phosphoshikimate <=> Chorismate + Orthophosphate (R01714, EC 4.2.3.5). Catalysed by chorismate synthase: aroC (FVA74_06580).

Reaction sequence 16:
(1) Chorismate <=> Anthranilate. Chorismate + Ammonia <=> Anthranilate + Pyruvate + H2O (R00985, EC 4.1.3.27). Catalysed by anthranilate synthase component I: FVA74_06440. Alternatively: Chorismate + L-Glutamine <=> Anthranilate + Pyruvate + L-Glutamate (R00986, EC 4.1.3.27). Catalysed by anthranilate synthase component I: FVA74_06440.
(2) Anthranilate <=> N-(5-Phospho-D-ribosyl)anthranilate. N-(5-Phospho-D-ribosyl)anthranilate + Diphosphate <=> Anthranilate + 5-Phospho-alpha-D-ribose 1-diphosphate (R01073, EC 2.4.2.18). Catalysed by anthranilate phosphoribosyltransferase: trpD (FVA74_05795).
(3) N-(5-Phospho-D-ribosyl)anthranilate <=> 1-(2-Carboxyphenylamino)-1-deoxy-D-ribulose 5-phosphate (R03509, EC 5.3.1.24). Catalysed by phosphoribosylanthranilate isomerase: FVA74_12125; phosphoribosyl isomerase A: priA.
(4) 1-(2-Carboxyphenylamino)-1-deoxy-D-ribulose 5-phosphate <=> Indoleglycerol phosphate. 1-(2-Carboxyphenylamino)-1-deoxy-D-ribulose 5-phosphate <=> Indoleglycerol phosphate + CO2 + H2O (R03508, EC 4.1.1.48). Catalysed by indole-3-glycerol phosphate synthase: trpC (FVA74_06425).
(5) Indoleglycerol phosphate <=> L-Tryptophan. L-Serine + Indoleglycerol phosphate <=> L-Tryptophan + D-Glyceraldehyde 3-phosphate + H2O (R02722, EC 4.2.1.20). Catalysed by tryptophan synthase alpha chain: FVA74_06415; tryptophan synthase beta chain: trpB (FVA74_06420).

Reaction sequence 17 (genes listed for only part of it):
(1) Acetyl-CoA + Oxaloacetate <=> Citrate. Citrate + CoA <=> Acetyl-CoA + H2O + Oxaloacetate (R00351, EC 2.3.3.1, 2.3.3.5). Catalysed by citrate synthase: FVA74_10110; 2-methylcitrate synthase: FVA74_10715.
(2) Citrate <=> cis-Aconitate. Citrate <=> cis-Aconitate + H2O (R01325, EC 4.2.1.3). Catalysed by aconitate hydratase A / 2-methylisocitrate dehydratase: FVA74_06780.
(3) cis-Aconitate <=> Isocitrate. Isocitrate <=> cis-Aconitate + H2O (R01900, EC 4.2.1.3). Catalysed by aconitate hydratase A / 2-methylisocitrate dehydratase: FVA74_06780.
(4) Isocitrate <=> Glyoxylate. Isocitrate <=> Succinate + Glyoxylate (R00479, EC 4.1.3.1). Catalysed by isocitrate/methylisocitrate lyase: FVA74_09855.
(5) Acetyl-CoA + Glyoxylate <=> (S)-Malate. (S)-Malate + CoA <=> Acetyl-CoA + H2O + Glyoxylate (R00472, EC 2.3.3.9). Catalysed by malate synthase: FVA74_02535, aceB (FVA74_09850).
(6) (S)-Malate <=> Oxaloacetate. Reaction R00342. No gene is listed for this step.

Reaction sequence 18 (genes listed for only part of it):
(1) D-Glucose 1-phosphate <=> ADP-glucose. ATP + D-Glucose 1-phosphate <=> Diphosphate + ADP-glucose (R00948, EC 2.7.7.27). Catalysed by glucose-1-phosphate adenylyltransferase: glgC (FVA74_06185).
(2) ADP-glucose <=> Amylose. Reaction R02421. No gene is listed for this step.
(3) Amylose <=> Starch (R02110, EC 2.4.1.18). Catalysed by 1,4-alpha-glucan branching enzyme: glgB (FVA74_08290).
(4) Starch <=> Maltodextrin. Starch + n H2O <=> (n+1) Maltodextrin (R11261, EC 3.2.1.68). Catalysed by isoamylase: glgX (FVA74_05505).
(5) Maltodextrin <=> 1-alpha-D-[(1->4)-alpha-D-Glucosyl](n-1)-alpha-D-glucopyranoside (R01824, EC 5.4.99.15). Catalysed by (1->4)-alpha-D-glucan 1-alpha-D-glucosylmutase: treY (FVA74_05510).
(6) 1-alpha-D-[(1->4)-alpha-D-Glucosyl](n-1)-alpha-D-glucopyranoside <=> alpha,alpha-Trehalose. 1-alpha-D-[(1->4)-alpha-D-Glucosyl](n-1)-alpha-D-glucopyranoside + H2O <=> alpha,alpha-Trehalose + Maltodextrin (R11256, EC 3.2.1.141). Catalysed by maltooligosyltrehalose trehalohydrolase: treZ (FVA74_05515).

Reaction sequence 19:
(1) Chorismate <=> Prephenate (R01715, EC 5.4.99.5). Catalysed by chorismate mutase: FVA74_01680.
(2) Prephenate <=> Phenylpyruvate. Prephenate <=> Phenylpyruvate + H2O + CO2 (R01373, EC 4.2.1.51). Catalysed by prephenate dehydratase: pheA (FVA74_13100).
(3) Phenylpyruvate <=> L-Phenylalanine. L-Phenylalanine + 2-Oxoglutarate <=> Phenylpyruvate + L-Glutamate (R00694, EC 2.6.1.1, 2.6.1.9). Catalysed by aspartate aminotransferase: FVA74_03060; histidinol-phosphate aminotransferase: FVA74_00170, FVA74_08710.

Further reactions:
* OPC8-CoA <=> trans-2-Enoyl-OPC8-CoA. OPC8-CoA + FAD <=> trans-2-Enoyl-OPC8-CoA + FADH2 (R07888, EC 1.3.3.6). Catalysed by acyl-CoA oxidase: FVA74_02025.
* 3-Oxo-OPC8-CoA <=> OPC6-CoA. OPC6-CoA + Acetyl-CoA <=> CoA + 3-Oxo-OPC8-CoA (R07891, EC 2.3.1.16). Catalysed by acetyl-CoA acyltransferase: FVA74_03615, FVA74_06765.
* OPC6-CoA <=> trans-2-Enoyl-OPC6-CoA. OPC6-CoA + FAD <=> trans-2-Enoyl-OPC6-CoA + FADH2 (R07892, EC 1.3.3.6). Catalysed by acyl-CoA oxidase: FVA74_02025.
* 3-Oxo-OPC6-CoA <=> OPC4-CoA. OPC4-CoA + Acetyl-CoA <=> CoA + 3-Oxo-OPC6-CoA (R07895, EC 2.3.1.16). Catalysed by acetyl-CoA acyltransferase: FVA74_03615, FVA74_06765.
* OPC4-CoA <=> trans-2-Enoyl-OPC4-CoA. OPC4-CoA + FAD <=> trans-2-Enoyl-OPC4-CoA + FADH2 (R07896, EC 1.3.3.6). Catalysed by acyl-CoA oxidase: FVA74_02025.
* 3-Oxo-OPC4-CoA <=> (+)-7-Isojasmonic acid CoA. (+)-7-Isojasmonic acid CoA + Acetyl-CoA <=> CoA + 3-Oxo-OPC4-CoA (R07899, EC 2.3.1.16). Catalysed by acetyl-CoA acyltransferase: FVA74_03615, FVA74_06765.
* Geranylgeranyl diphosphate <=> Prephytoene diphosphate. 2 Geranylgeranyl diphosphate <=> Diphosphate + Prephytoene diphosphate (R02065, EC 2.5.1.32). Catalysed by 15-cis-phytoene synthase: FVA74_00840.
* Prephytoene diphosphate <=> 15-cis-Phytoene. Prephytoene diphosphate <=> Diphosphate + 15-cis-Phytoene (R04218, EC 2.5.1.32). Catalysed by 15-cis-phytoene synthase: FVA74_00840.
* Acetyl-CoA <=> Acetoacetyl-CoA. 2 Acetyl-CoA <=> CoA + Acetoacetyl-CoA (R00238, EC 2.3.1.16, 2.3.1.9). Catalysed by acetyl-CoA C-acetyltransferase: FVA74_03605, FVA74_12360; acetyl-CoA acyltransferase: FVA74_03615, FVA74_06765.
* (1R,10aS)-1,4,10,10a-Tetrahydrophenazine-1-carboxylate <=> (10aS)-10,10a-Dihydrophenazine-1-carboxylate. (1R,10aS)-1,4,10,10a-Tetrahydrophenazine-1-carboxylate + Oxygen <=> (10aS)-10,10a-Dihydrophenazine-1-carboxylate + Hydrogen peroxide (R11491, EC 1.10.3.16). Catalysed by dihydrophenazinedicarboxylate synthase: pdxH (FVA74_10700).
* 2-Phosphoglycolate <=> Glycolate. 2-Phosphoglycolate + H2O <=> Glycolate + Orthophosphate (R01334, EC 3.1.3.18). Catalysed by phosphoglycolate phosphatase: FVA74_13320.
* Glycolate + Oxygen <=> Glyoxylate + Hydrogen peroxide (R00475, EC 1.1.3.15). Catalysed by glycolate dehydrogenase FAD-linked subunit: FVA74_11455.
* Hydrogen peroxide <=> Oxygen. 2 Hydrogen peroxide <=> Oxygen + 2 H2O (R00009, EC 1.11.1.6). Catalysed by catalase: FVA74_01830, FVA74_07600.
* Glyoxylate + L-Glutamate <=> 2-Oxoglutarate + Glycine. Glycine + 2-Oxoglutarate <=> Glyoxylate + L-Glutamate (R00372, EC 2.6.1.-). Catalysed by 2-aminoadipate transaminase: FVA74_00055.
* Glycine <=> L-Serine. 5,10-Methylenetetrahydrofolate + Glycine + H2O <=> Tetrahydrofolate + L-Serine (R00945, EC 2.1.2.1). Catalysed by glycine hydroxymethyltransferase: FVA74_12220.
* Glycine <=> Ammonia. Glycine + Tetrahydrofolate + NAD+ <=> 5,10-Methylenetetrahydrofolate + Ammonia + CO2 + NADH + H+ (R01221, EC 1.4.1.27). Catalysed by glycine cleavage system P protein (glycine dehydrogenase): gcvP (FVA74_10175); dihydrolipoyl dehydrogenase: lpdA (FVA74_06875); glycine cleavage system T protein (aminomethyltransferase): gcvT (FVA74_10185); glycine cleavage system H protein: gcvH (FVA74_10180).
* 2-Methoxy-6-all-trans-polyprenyl-1,4-benzoquinol <=> 5-Methoxy-2-methyl-3-(all-trans-polyprenyl)benzene-1,4-diol. S-Adenosyl-L-methionine + 2-Methoxy-6-all-trans-polyprenyl-1,4-benzoquinol <=> S-Adenosyl-L-homocysteine + 5-Methoxy-2-methyl-3-(all-trans-polyprenyl)benzene-1,4-diol (R09737, EC 2.1.1.201). Catalysed by demethylmenaquinone methyltransferase / 2-methoxy-6-polyprenyl-1,4-benzoquinol methylase: ubiE.
* D-Fructose 6-phosphate <=> D-Mannose 6-phosphate. D-Mannose 6-phosphate <=> D-Fructose 6-phosphate (R00772, EC 5.3.1.8). Catalysed by mannose-6-phosphate isomerase: manA (FVA74_04175).
* D-Mannose 6-phosphate <=> D-Mannose 1-phosphate (R01818, EC 5.4.2.8). Catalysed by phosphomannomutase: FVA74_03860, FVA74_04205.
* D-Mannose 1-phosphate <=> GDP-mannose. GTP + D-Mannose 1-phosphate <=> Diphosphate + GDP-mannose (R00885, EC 2.7.7.13). Catalysed by mannose-1-phosphate guanylyltransferase: FVA74_03810.
* Uroporphyrinogen III <=> Precorrin 2. 2 S-Adenosyl-L-methionine + Uroporphyrinogen III <=> 2 S-Adenosyl-L-homocysteine + Precorrin 2 (R03194, EC 2.1.1.107). Catalysed by uroporphyrin-III C-methyltransferase: cobA (FVA74_08515).
* Anthraniloyl-CoA <=> 2-Methylquinolin-4-ol. Anthraniloyl-CoA + 2 Malonyl-CoA <=> 2-Methylquinolin-4-ol + 3 CO2 + 3 CoA (R12049, EC 2.3.1.-). Catalysed by acyl carrier protein: FVA74_07055.
* Indoleglycerol phosphate <=> Indole. Indoleglycerol phosphate <=> Indole + D-Glyceraldehyde 3-phosphate (R02340, EC 4.2.1.20). Catalysed by tryptophan synthase alpha chain: FVA74_06415; tryptophan synthase beta chain: trpB.
* L-Methionine <=> S-Adenosyl-L-methionine. Orthophosphate + Diphosphate + S-Adenosyl-L-methionine <=> ATP + L-Methionine + H2O (R00177, EC 2.5.1.6). Catalysed by S-adenosylmethionine synthetase: FVA74_06490.
* L-Arogenate <=> L-Phenylalanine. L-Arogenate <=> L-Phenylalanine + H2O + CO2 (R00691, EC 4.2.1.51). Catalysed by prephenate dehydratase: pheA.
* 3-Dehydroshikimate <=> 3,4-Dihydroxybenzoate. 3-Dehydroshikimate <=> 3,4-Dihydroxybenzoate + H2O (R01627, EC 4.2.1.118). Catalysed by 3-dehydroshikimate dehydratase: FVA74_03530.
* trans,trans-Farnesyl diphosphate <=> di-trans,poly-cis-Undecaprenyl diphosphate. trans,trans-Farnesyl diphosphate + 8 Isopentenyl diphosphate <=> di-trans,poly-cis-Undecaprenyl diphosphate + 8 Diphosphate (R06447, EC 2.5.1.31). Catalysed by undecaprenyl diphosphate synthase: FVA74_07215.
* Acyl-carrier protein + Malonyl-CoA <=> Malonyl-[acyl-carrier protein]. Malonyl-CoA + Acyl-carrier protein <=> CoA + Malonyl-[acyl-carrier protein] (R01626, EC 2.3.1.39). Catalysed by [acyl-carrier-protein] S-malonyltransferase: FVA74_07045.
* Acetyl-CoA <=> Malonyl-CoA. ATP + Acetyl-CoA + HCO3- <=> ADP + Orthophosphate + Malonyl-CoA (R00742, EC 6.4.1.2). Catalysed by acetyl-CoA/propionyl-CoA/long-chain acyl-CoA carboxylase, biotin carboxylase, biotin carboxyl carrier protein: FVA74_03880, FVA74_11930.

Name of this pathway: Biosynthesis of secondary metabolites - Salinibacterium sp. dk2585
KEGG pathway sald01110
Class: Pathway map
